# Biosynthesis of type II polyketide products - Streptomyces sp. PAMC 26508
KEGG pathway strp01057
Organism: Streptomyces sp. PAMC 26508 (Prokaryotes > Bacteria > Actinomycetota > Streptomyces)
Projected from a reference pathway through KEGG orthologs, so not all of it need apply to this organism.
Class: Metabolism > Metabolism of terpenoids and polyketides

## Reactions
Pretetramid => 6-Methylpretetramide. S-Adenosyl-L-methionine + Pretetramid <=> S-Adenosyl-L-homocysteine + 6-Methylpretetramide (R09189, EC 2.1.1.-). Catalysed by C-methyltransferase: F750_0544.
6-Methylpretetramide => 4-Hydroxy-6-methylpretetramide. 6-Methylpretetramide + NADPH + Oxygen + H+ <=> 4-Hydroxy-6-methylpretetramide + NADP+ + H2O (R05463, EC 1.14.13.232). Catalysed by 6-methylpretetramide 4-monooxygenase: F750_1294.
Nonaketamide monocyclic intermediate <=> Nonaketamide tricyclic intermediate (R09188). Catalysed by cyclase: F750_1293.
7,9,12-Decaketide intermediate 3 <=> Deoxynogalonate (R09325). Catalysed by cyclase: F750_1293.
7,9,12-Decaketide intermediate 6 <=> 12-Deoxyaklanonic acid (R09326). Catalysed by cyclase: F750_1293.
7,12-Decaketide intermediate 1 <=> Decaketide tricyclic intermediate (R09350). Catalysed by cyclase: F750_1293.
